One subsystem of 2015_08_10_model (marichards/methanococcus), a genome-scale metabolic model of an organism or community that the file does not name: 7 reactions and 6 genes.

reaction | equation | compartment | EC | gene rule | PMID
L-Tyrosine carboxylase | H + L-Tyrosine → CO2 + Tyramine | cytosol | 4.1.1.25, 4.1.1.28 | mmp0131 | -
Tyramine-glutamate ligase | ATP + L-Glutamate + Tyramine → H + Phosphate + ADP + gamma-Glutamyl-tyramine | cytosol | - | mmp0564 | -
5-(aminomethyl)-3-furanmethanol-pyrophosphate condensation | gamma-Glutamyl-tyramine + 5-(aminomethyl)-3-furanmethanol-pyrophosphate → PPi + 4((4-(2-aminoethyl)phenoxy)methyl)-2-furanmethanamine | cytosol | - | mmp0072 | -
Methanofuran synthase | 3 L-Glutamate + H2 + 4((4-(2-aminoethyl)phenoxy)methyl)-2-furanmethanamine → 2 H2O + 2 NH3 + Methanofuran | cytosol | - | - | -
Tyramine-glutamate ligase | Glycerone-phosphate + Glyceraldehyde3-phosphate → H + 2 H2O + Phosphate + 4-(hydroxymethyl)-2-furancarboxaldehyde-phosphate | cytosol | - | mmp0708 | -
4-HCF-P:alanine aminotransferase | L-Alanine + 4-(hydroxymethyl)-2-furancarboxaldehyde-phosphate → Pyruvate + 5-(aminomethyl)-3-furanmethanol-phosphate | cytosol | - | mmp1072 | -
5-(aminomethyl)-3-furanmethanol-phosphate phosphorylase | ATP + 5-(aminomethyl)-3-furanmethanol-phosphate → ADP + 5-(aminomethyl)-3-furanmethanol-pyrophosphate | cytosol | - | mmp1399 | -

Subsystem: Methanofuran Biosynthesis